One carbon pool by folate - Vibrio cholerae O27 10432-62
KEGG pathway vcz00670
Organism: Vibrio cholerae O27 10432-62 (Prokaryotes > Bacteria > other Gammaproteobacteria > Vibrio)
The steps and any description are KEGG's general ones. This genome's genes are matched to them by orthology.
Class: Metabolism > Metabolism of cofactors and vitamins

C1-unit interconversion, prokaryotes (module M00140, complete in this genome)
1) Tetrahydrofolate <=> 5,10-Methylenetetrahydrofolate. 5,10-Methylenetetrahydrofolate + Glycine + H2O <=> Tetrahydrofolate + L-Serine (R00945, EC 2.1.2.1). Catalysed by glycine hydroxymethyltransferase: VAB027_775, VAB027_1632.
2) 5,10-Methylenetetrahydrofolate <=> 5,10-Methenyltetrahydrofolate. 5,10-Methylenetetrahydrofolate + NADP+ <=> 5,10-Methenyltetrahydrofolate + NADPH (R01220, EC 1.5.1.5). Catalysed by methylenetetrahydrofolate dehydrogenase (NADP+) / methenyltetrahydrofolate cyclohydrolase: folD (VAB027_2585).
3) 5,10-Methenyltetrahydrofolate <=> 10-Formyltetrahydrofolate. 5,10-Methenyltetrahydrofolate + H2O <=> 10-Formyltetrahydrofolate + H+ (R01655, EC 3.5.4.9). Catalysed by methylenetetrahydrofolate dehydrogenase (NADP+) / methenyltetrahydrofolate cyclohydrolase: folD.
4) 10-Formyltetrahydrofolate <=> Tetrahydrofolate. Tetrahydrofolate + Formate + ATP <=> ADP + Orthophosphate + 10-Formyltetrahydrofolate (R00943, EC 6.3.4.3). Catalysed by formate--tetrahydrofolate ligase: VAB027_552.

Further reactions
5-Methyltetrahydrofolate <=> Tetrahydrofolate. 5-Methyltetrahydrofolate + L-Homocysteine <=> Tetrahydrofolate + L-Methionine (R00946, EC 2.1.1.13). Catalysed by 5-methyltetrahydrofolate--homocysteine methyltransferase: metH (VAB027_3441).
Tetrahydrofolate <=> 5,10-Methylenetetrahydrofolate. [Protein]-S8-aminomethyldihydrolipoyllysine + Tetrahydrofolate <=> Dihydrolipoylprotein + 5,10-Methylenetetrahydrofolate + Ammonia (R04125, EC 2.1.2.10). Catalysed by glycine cleavage system T protein (aminomethyltransferase): gcvT (VAB027_773).
5,10-Methylenetetrahydrofolate <=> Dihydrofolate. dUMP + 5,10-Methylenetetrahydrofolate <=> Dihydrofolate + dTMP (R02101, EC 2.1.1.45). Catalysed by thymidylate synthase: thyA (VAB027_3172).
Dihydrofolate <=> Tetrahydrofolate. Tetrahydrofolate + NAD+ <=> Dihydrofolate + NADH + H+ (R00936, EC 1.5.1.3). Catalysed by dihydrofolate reductase: VAB027_3391.
Dihydrofolate <=> Tetrahydrofolate. Tetrahydrofolate + NADP+ <=> Dihydrofolate + NADPH + H+ (R00939, EC 1.5.1.3). Catalysed by dihydrofolate reductase: VAB027_3391.
5,10-Methylenetetrahydrofolate => 5-Methyltetrahydrofolate. 5-Methyltetrahydrofolate + NAD+ <=> 5,10-Methylenetetrahydrofolate + NADH + H+ (R07168, EC 1.5.1.54). Catalysed by methylenetetrahydrofolate reductase (NADH): metF (VAB027_211).
5,10-Methenyltetrahydrofolate => Folinic acid. Folinic acid <=> 5,10-Methenyltetrahydrofolate + H2O (R02300, EC 2.1.2.10). Catalysed by glycine cleavage system T protein (aminomethyltransferase): gcvT.
Folinic acid => 5,10-Methenyltetrahydrofolate. ATP + Folinic acid + H+ <=> ADP + Orthophosphate + 5,10-Methenyltetrahydrofolate (R02301, EC 6.3.3.2). Catalysed by 5-formyltetrahydrofolate cyclo-ligase: VAB027_3103.
5,10-Methenyltetrahydrofolate => Tetrahydrofolate. 5'-Phosphoribosylglycinamide + 5,10-Methenyltetrahydrofolate + H2O <=> 5'-Phosphoribosyl-N-formylglycinamide + Tetrahydrofolate (R04326, EC 2.1.2.2). Catalysed by phosphoribosylglycinamide formyltransferase 1: purN (VAB027_2870).
10-Formyltetrahydrofolate => Tetrahydrofolate. 10-Formyltetrahydrofolate + H2O <=> Formate + Tetrahydrofolate (R00944, EC 3.5.1.10). Catalysed by formyltetrahydrofolate deformylase: purU (VAB027_2627).
10-Formyltetrahydrofolate => Tetrahydrofolate. L-Methionyl-tRNA + 10-Formyltetrahydrofolate <=> Tetrahydrofolate + N-Formylmethionyl-tRNA (R03940, EC 2.1.2.9). Catalysed by methionyl-tRNA formyltransferase: fmt (VAB027_33).
10-Formyltetrahydrofolate <=> Tetrahydrofolate. 10-Formyltetrahydrofolate + 5'-Phosphoribosylglycinamide <=> Tetrahydrofolate + 5'-Phosphoribosyl-N-formylglycinamide (R04325, EC 2.1.2.2). Catalysed by phosphoribosylglycinamide formyltransferase 1: purN.
10-Formyltetrahydrofolate <=> Tetrahydrofolate. 10-Formyltetrahydrofolate + 1-(5'-Phosphoribosyl)-5-amino-4-imidazolecarboxamide <=> Tetrahydrofolate + 1-(5'-Phosphoribosyl)-5-formamido-4-imidazolecarboxamide (R04560, EC 2.1.2.3). Catalysed by phosphoribosylaminoimidazolecarboxamide formyltransferase / IMP cyclohydrolase: purH (VAB027_3569).
Folate => Tetrahydrofolate. Tetrahydrofolate + 2 NAD+ <=> Folate + 2 NADH + 2 H+ (R00937, EC 1.5.1.3). Catalysed by dihydrofolate reductase: VAB027_3391.
Folate => Tetrahydrofolate. Tetrahydrofolate + 2 NADP+ <=> Folate + 2 NADPH + 2 H+ (R00940, EC 1.5.1.3). Catalysed by dihydrofolate reductase: VAB027_3391.
Folate <=> Dihydrofolate. Dihydrofolate + NAD+ <=> Folate + NADH + H+ (R02235, EC 1.5.1.3). Catalysed by dihydrofolate reductase: VAB027_3391.
Folate <=> Dihydrofolate. Dihydrofolate + NADP+ <=> Folate + NADPH + H+ (R02236, EC 1.5.1.3). Catalysed by dihydrofolate reductase: VAB027_3391.

Modules complete in this genome
C1-unit interconversion, prokaryotes (M00140)
Glycine cleavage system (M00621)
